Thiamine metabolism in Limosilactobacillus ingluviei
Subsystem of Limosilactobacillus_ingluviei_MAG_01_testmultiplegenomes (TheMEMOLab/SalmonMicrobialGenomeAtlas_SMGA), a genome-scale metabolic model of Limosilactobacillus ingluviei. It holds 7 reactions and 6 genes.
The model file names no subsystems; reactions are grouped by the subsystem or pathway that their identifiers have in BiGG, VMH, KEGG or MetaCyc, so a group may be only a fragment of its pathway.

1. ATP thiamine diphosphotransferase (R_rxn00440), EC 2.7.6.2
   ATP + Thiamin → H+ + AMP + Thiamine diphosphate  (cytosol)
   Genes: Limosilactobacillus_ingluviei_MAG_01__testmultiplegenomes.RAST.CDS.784

2. ATP 4 amino 5 hydroxymethyl 2 methylpyrimidine 5 phosphotransferase (R_rxn02484), EC 2.7.1.49
   ATP + 4-Amino-5-hydroxymethyl-2-methylpyrimidine → H+ + ADP + 4-Amino-2-methyl-5-phosphomethylpyrimidine  (cytosol)
   Genes: (Limosilactobacillus_ingluviei_MAG_01__testmultiplegenomes.RAST.CDS.1018 or Limosilactobacillus_ingluviei_MAG_01__testmultiplegenomes.RAST.CDS.223) or (Limosilactobacillus_ingluviei_MAG_01__testmultiplegenomes.RAST.CDS.223 or Limosilactobacillus_ingluviei_MAG_01__testmultiplegenomes.RAST.CDS.1018)

3. ATP 4 amino 2 methyl 5 phosphomethylpyrimidine phosphotransferase (R_rxn03108), EC 2.7.4.7
   ATP + H+ + 4-Amino-2-methyl-5-phosphomethylpyrimidine → ADP + 2-Methyl-4-amino-5-hydroxymethylpyrimidine diphosphate  (cytosol)
   Genes: Limosilactobacillus_ingluviei_MAG_01__testmultiplegenomes.RAST.CDS.223 or Limosilactobacillus_ingluviei_MAG_01__testmultiplegenomes.RAST.CDS.1018

4. 2 methyl 4 amino 5 hydroxymethylpyrimidine diphosphate 4 methyl 5 2 phosphoethyl thiazole 2 methyl 4 aminopyridine 5 methenyltransferase (R_rxn02305), EC 2.5.1.3
   4-Methyl-5-(2-phosphoethyl)-thiazole + 2-Methyl-4-amino-5-hydroxymethylpyrimidine diphosphate → Diphosphate + Thiamin monophosphate  (cytosol)
   Genes: Limosilactobacillus_ingluviei_MAG_01__testmultiplegenomes.RAST.CDS.224

5. thiamine phosphate diphosphorylase (R_rxn23042), EC 2.5.1.3
   2 H+ + 2-Methyl-4-amino-5-hydroxymethylpyrimidine diphosphate + 2-(2-Carboxy-4-methylthiazol-5-yl)ethyl phosphate → CO2 + Diphosphate + Thiamin monophosphate  (cytosol)
   Genes: Limosilactobacillus_ingluviei_MAG_01__testmultiplegenomes.RAST.CDS.224

6. ATP 4 methyl 5 2 hydroxyethyl thiazole 2 phosphotransferase (R_rxn03075), EC 2.7.1.50
   ATP + 4-Methyl-5-(2-hydroxyethyl)-thiazole → H+ + ADP + 4-Methyl-5-(2-phosphoethyl)-thiazole  (cytosol)
   Genes: Limosilactobacillus_ingluviei_MAG_01__testmultiplegenomes.RAST.CDS.222

7. 1 Deoxy D xylulose 5 phosphate pyruvate lyase carboxylating (R_rxn03909), EC 2.2.1.7
   H+ + Pyruvate + Glyceraldehyde 3-phosphate → CO2 + 1-deoxy-D-xylulose 5-phosphate  (cytosol)
   Genes: Limosilactobacillus_ingluviei_MAG_01__testmultiplegenomes.RAST.CDS.548